1432052.0 (lanl/friendlyNets): Terpenoid backbone biosynthesis
Organism: Eisenbergiella tayi
12 reactions and 7 genes.
The model file names no subsystems; reactions are grouped by the subsystem or pathway that their identifiers have in BiGG, VMH, KEGG or MetaCyc, so a group may be only a fragment of its pathway.

reaction | equation | compartment | EC | gene rule | PMID
rxn03958_c0: 1-Deoxy-D-xylulose-5-phosphate isomeroreductase | 2-C-methyl-D-erythritol4-phosphate + NADP <=> 1-deoxy-D-xylulose5-phosphate + NADPH + H+ | cytosol | 1.1.1.267 | WP_069153220.1 | -
rxn03907_c0: CTP: 2-C-Methyl-D-erythritol 4-phosphate cytidylyltransferase | CTP + 2-C-methyl-D-erythritol4-phosphate => PPi + 4--cytidine5-diphospho-2-C-methyl-D-erythritol | cytosol | 2.7.7.60 | WP_009255116.1 | -
rxn03908_c0: ATP:4-(Cytidine 5'-diphospho)-2-C-methyl-D-erythritol 2-phosphotransferase | 4--cytidine5-diphospho-2-C-methyl-D-erythritol + ATP => ADP + H+ + 2-phospho-4--cytidine5-diphospho-2-C-methyl-D-erythritol | cytosol | 2.7.1.148 | WP_069150930.1 | -
rxn03910_c0: 2-Phospho-4-(cytidine 5'-diphospho)-2-C-methyl-D-erythritol CMP-lyase (cyclizing) | 2-phospho-4--cytidine5-diphospho-2-C-methyl-D-erythritol <=> 2-C-methyl-D-erythritol2-4-cyclodiphosphate + CMP | cytosol | 4.6.1.12 | WP_069153972.1 | -
rxn14070_c0: (E)-4-hydroxy-3-methylbut-2-en-1-yl-diphosphate:oxidized ferredoxinoxidoreductase (hydrating) | 2 H+ + 2-C-methyl-D-erythritol2-4-cyclodiphosphate + 2 Reducedferredoxin => H2O + 1-Hydroxy-2-methyl-2-butenyl 4-diphosphate + 2 Oxidizedferredoxin | cytosol | 1.17.7.1 | - | -
rxn08352_c0: 1-hydroxy-2-methyl-2-(E)-butenyl 4-diphosphate reductase (dmpp) | 1-Hydroxy-2-methyl-2-butenyl 4-diphosphate + NADH + H+ => H2O + NAD + DMAPP | cytosol | 1.17.1.2 | ispH | -
rxn00830_c0: Isopentenyl-diphosphate delta3-delta2-isomerase | Isopentenyldiphosphate <=> DMAPP | cytosol | 5.3.3.2 | WP_069409704.1 | -
rxn01213_c0: Dimethylallyl-diphosphate:isopentenyl-diphosphate | Isopentenyldiphosphate + DMAPP => PPi + H+ + Geranyldiphosphate | cytosol | 2.5.1.1 | - | -
rxn01466_c0: Geranyl-diphosphate:isopentenyl-diphosphate geranyltrans-transferase | Geranyldiphosphate + Isopentenyldiphosphate => PPi + H+ + Farnesyldiphosphate | cytosol | 2.5.1.10 | WP_069408693.1 | -
rxn16108_c0: (2E,6E)-farnesyl-diphosphate:isopentenyl-diphosphate farnesyltranstransferase (adding 4 isopentenyl units) | 4 Isopentenyldiphosphate + Farnesyldiphosphate => 4 PPi + 4 H+ + all-trans-Heptaprenyl diphosphate | cytosol | 2.5.1.30 | - | -
rxn04113_c0: isopentenyl-diphosphate:NAD(P)+ oxidoreductase | NADPH + H+ + 1-Hydroxy-2-methyl-2-butenyl 4-diphosphate => H2O + NADP + Isopentenyldiphosphate | cytosol | 1.17.1.2 | ispH | -
rxn04308_c0: (2E,6E)-farnesyl-diphosphate:isopentenyl-diphosphate cistransferase (adding 8 isopentenyl units) | 7 Isopentenyldiphosphate + trans,trans,cis-Geranylgeranyl diphosphate => 7 PPi + 7 H+ + Bactoprenyl diphosphate | cytosol | 2.5.1.31 | - | -